blankName (saracardoso/Metabolic_Models): Exchange/demand reactions
Organism: Homo sapiens
1497 reactions.

1. Transport of Myo-Inositol 1-Phosphate, Proton Symport
   H+ [extracellular] + inositol-1-phosphate [extracellular] => H+ [cytosol] + inositol-1-phosphate [cytosol]
   Evidence: PMID 8145081 Closed in the default model.

Boundary reactions, extracellular, closed by default: benzo[a]pyrene; naphthalene; aflatoxin B1; trichloroethene; bromobenzene; 7,12-dimethylbenz[a]anthracene; 4-(n-nitrosomethylamino)-1-(3-pyridyl)-1-butanone; 1-nitronaphthalene; 1,1-dichloroethylene; 1,2-dibromoethane; chylomicron; SMCFA-blood-pool; heptylic acid; nonanoic acid; undecylic acid; NEFA blood pool in; VLDL; HDL; LDL; HDL remnant; NEFA blood pool out; phospholipids extracellular pool; PNP; thiamin-PPP; heme; dihydroneopterin; heparan sulfate proteoglycan; keratan sulfate I, degradation product 1; hyaluronan biosynthesis, precursor 1; de-Fuc form of PA6; LPL; ADP-ribose; gamma-tocotrienol; chitin-component; 1-organyl-2-lyso-sn-glycero-3-phosphocholine; 10-formyl-THF-glu(5); 10-formyl-THF-glu(6); fatty acid pool; (24R)-24,25-dihydroxycalciol; 4-nitrocatechol; 4-hydroxy-tolbutamide; 4-nitrophenyl-sulfate; 5alpha-dihydrotestosterone-glucuronide; 5alpha-dihydrotestosterone-sulfate; pentaglutamyl-folate(DHF); pentaglutamyl-folate(THF); hexaglutamyl-folate(DHF); 6beta-hydroxytestosterone; hexaglutamyl-folate(THF); type III A glycolipid; type IIIAb; N-acetylglucosamine; acetylcholine; sialyl(1,3)-sialyl(2,6)-galactosylgloboside; sialyl(2,3)-sialyl(2,6)-galactosylgloboside; 3,8-LD1; VI3NeuAc-nLc6Cer; alpha-pinene-oxide; (+)-alpha-pinene; bilirubin-monoglucuronoside; CMP; coumarin; deoxyguanosine; digalactosylceramidesulfate; deoxyinosine; 2,6-dimethylheptanoyl-carnitine; deoxyribose; aflatoxin B1-exo-8,9-epoxide; ebastine; hydroxylated-ebastine; 16-glucuronide-estriol; estrone-glucuronide; III3Fuc-nLc6Cer; glycolipid; fucacgalfucgalacglcgalgluside heparan sulfate; IV3NeuAc,III3Fuc-nLc4Cer; IV3Neu5Ac,III4Fuc-Lc4Cer; fucfuc132galacglcgal14acglcgalgluside heparan sulfate; fucfucfucgalacglcgal14acglcgalgluside heparan sulfate; lacto-N-fucopentaosyl-III-ceramide; fucgalfucgalacglcgalgluside heparan sulfate; fucosyl-galactosylgloboside; 6-deoxy-L-galactose; gal-glcnac-gal-globoside; galfuc12gal14acglcgalgluside heparan sulfate; galfucgalacglcgal14acglcgalgluside heparan sulfate; galgalgalthcrm heparan sulfate; GD1beta; (5-L-glutamyl)-L-amino acid; GP1c; GQ1b; GT1a; guanine; 4-hydroxy-17beta-estradiol; umbelliferone; 6-hydroxypaclitaxel; IDP; leukotriene A4; maltotriose; 3-mercaptolactate-cysteine-disulfide; nifedipine; hydroxy-nifedipine; 9-O-acetylated-GD3; 9-O-acetylated-GT3; hydroxide; (1R,2S)-naphthalene 1,2-oxide; [protein]-L-lysine; perillyl alcohol; (S)-3-sulfolactate; sphingosylphosphorylcholine; starch structure 1; starch structure 2; D-tagatose; paclitaxel; tolbutamide; trehalose; 3,5,3-triiodothyronine-4-sulfate; testosterone glucuronide; testosterone sulfate; tyramine-O-sulfate; 12-hydroxydodecanoic acid; 14-hydroxytetradecanoic acid; 16-hydroxyhexadecanoic acid; 19-hydroxytestosterone; galactosylglycerol; maltodecaose; phenylacetylglycine; itaconate; D-ribulose; hyodeoxycholate; glycodeoxycholate; 4-nitrophenyl-phosphate; 5-L-gamma-glutamyl; G00022; G00086; N-acetyl-D-mannosamine; spermine dialdehyde; G00040; G00079; G00082; G00083; n5m2masn; glcnac-alpha-1,4-core 2; 3-deoxy-D-glycero-D-galacto-2-nonulosonic acid; eumelanin; core 5; core 7; core 8; 4-hydroxyretinoic acid; albumin.

Boundary reactions, extracellular, closed by default: Fatty Acid 9-Cis-Retinol; ceramide-1P pool; (4Z,7Z,10Z,13Z,16Z)-DPA; Ley Glycolipid; Leb Glycolipid; glycogenin G4G7; Glycogen, Structure 4 (Glycogenin-1,6-{2[1,4-Glc], [1,4-Glc]}); Glycogen, Structure 5 (Glycogenin-2[1,4-Glc]); (6Z,9Z)-octadecadienoic acid; 1-acylglycerol-3P pool; cholest-5-ene-3beta,7alpha,24(S)-triol; cholest-5-ene-3beta,7alpha,25-triol; cholest-5-ene-3beta,7alpha,27-triol; 6-[(1S,2R)-1,2-dihydroxy-3-triphosphooxypropyl]-7,8-dihydropterin; dTMP; dTTP; isomaltose; 3-keto-beta-D-galactose; lactose-6-phosphate; gamma-glutamyl-beta-cyanoalanine; gamma-glutamyl-3-aminopropiononitrile; GM2; prostaglandin H2; prostaglandin I2; dTDP; L-3-cyanoalanine; antichymotrypsin; antitrypsin; apoA1; fibrinogen; haptoglobin; plasminogen; prothrombin; prostaglandin B1; prostaglandin C1; prostaglandin C2; prostaglandin G2; malonyl-CoA; eicosanoyl-CoA; CoA; 3-oxodocosanoyl-CoA; spermine monoaldehyde; spermidine monoaldehyde 2; spermidine dialdehyde; spermidine monoaldehyde 1; maltopentaose; beta-casomorphin; beta-casomorphin (1-6); neocasomorphin; neocasomorphin (1-5); apelin-13; apelin-(1-12); maltoheptaose; maltononaose; kinetensin; kinetensin 1-7; kinetensin 1-8; neuromedin N; neuromedin N(1-4); kinetensin 1-3; kinetensin 4-8; N-acetyl-seryl-aspartyl-lysyl-proline; N-acetyl-seryl-aspartate; lysyl-proline; hypochlorite; UDP-galactose; D-galactosyl-N-acylsphingosine; alpha-CEHC-glucuronide; 3-carboxy-alpha-chromanol; Malonyl Carnitine; Succinyl Carnitine; Lauroyl Carnitine; Tetradecadienoyl Carnitine; D-alanyl-D-alanine; Beta-Glucans; Beta Glucan-Glycocholate Complex; Beta Glucan-Taurocholic Acid Complex; Beta Glucan-Taurodeoxycholic Acid Complex; Glycyl-Glycine; Gums; Guar Gum-Deoxyxholic Acid Complex; Guar Gum-Glycocholate Complex; Guar Gum-Taurocholic Acid Complex; Leucyl-Glycine; Pectin; Pectin-Deoxycholic Acid Complex; Pectin-Glycocholate Complex; Pectin-Taurocholic Acid Complex; Psyllium; Psillium-Glycocholic Acid Complex; Psyllium-Taurocholic Acid Complex; Psyllium-Taurodeoxycholic Acid Complex; S-Sulfo-L-Cysteine; cysteamine; dephospho-CoA; hypotaurine; phosphopantetheine; pantetheine; AICAR; N-carbamoyl-L-aspartate; 3-ureidopropionate; dCMP; xanthosine-5-phosphate; nicotinate ribonucleotide; orotidine-5-phosphate; (6Z,9Z)-octadecadienoylcarnitine; palmitoleoyl-carnitine; 3-Methyl-Thio-Propionate; 21-hydroxypregnenolone; 2-oxoadipate; 3-ureidoisobutyrate; dihydrothymine; 5(S)-HPETE; Acetyl-L-Lysine; Acetyl-Threonine; 2-Hydroxyadipic Acid; 19-Hydroxyandrost-4-Ene-3,17-Dione; N-acetylmethionine; lipoxin B4; N-acetyl-L-alanine; N-acetyl-L-asparagine; 5,12,20-TriHETE; N-formimino-L-glutamate; homocarnosine; 20-COOH-LTB4; 20-OH-LTB4; inositol-1-phosphate; N-acetyl-L-aspartate; N-(omega)-hydroxyarginine; saccharopine; Cia-5,8, Tetradecadienoic Acid; threonate; 10-HETE; 1-Vaccenoyl-Cholesterol, Cholesterol-Ester (18:1, Delta 11); 1-Linoleoyl-Cholesterol, Cholesterol-Ester (18:2, Delta 9, 12); 1-Gamma-Linolenoyl-Cholesterol, Cholesterol-Ester (18:3, Delta 6, 9, 12); Cholesteryl Arachidonate, Cholesterol-Ester (20:4, Delta 5,8,11,14); 1-Timnodnoyl-Cholesterol, Cholesterol-Ester (20:5, Delta 5,8,11,14,17); Cholesteryl Docosahexanoate, Cholesterol-Ester (22:6, Delta 4,7,10,13,16,19); Acetyl Isoleucine (Chemspider Id: 9964364); N-Acetylleucine; Acetylhomoserine; Phenylacetylglycine_phacgly; N-acetyl-L-glutamate; Glycerol 2-Phosphate; L-cysteate; OAA; Phenyllactate; P-Cresol; P-Cresol Sulfate.

Boundary reactions, extracellular, closed by default: Alanyl-Arginyl-Cysteine; Alanyl-Arginyl-Glycine; Alanyl-Asparaginyl-Leucine; Alanyl-Glycyl-Lysine; Alanyl-Histidyl-Alanine; Alanyl-Lysine-Threonine; Arginyl-Alanyl-Alanine; Arginyl-Alanine-Phenylalanine; Arginyl-Alanyl-Threonine; Arginyl-Arginine; Arginyl-Arginyl-Lysine; Arginyl-Arginyl-Metheonine; Arginyl-Cystinyl-Glycine; Arginyl-Cystinyl-Serine; Arginyl-Glutamyl-Glutamate; Arginyl-Glutamyl-Proline; Arginyl-Glycyl-Glycine; Arginyl-Histidyl-Threonine; Arginyl-Leucyl-Phenylalanine; Arginyl-Lysyl-Aspartate; Arginyl-Phenylalanine-Arginine; Arginyl-Prolyl-Methionine; Arginyl-Prolyl-Threonine; Arginyl-Seryl-Serine; Argtyrval; Arginyl-Valyl-Cysteine; Arginyl-Valyl-Tryptophan; Asparaginyl-Asparaginyl-Arginine; Asparaginyl-Cysteinyl-Cysteine; Asparaginyl-Methionyl-Proline; Asparaginyl-Phenylalanyl-Aspartate; Asparaginyl-Phenylalanyl-Cysteine; Asparaginyl-Tyrosyl-Glycine; Asparaginyl-Tyrosyl-Phenylalanine; Asparaginyl-Tyrosyl-Threonine; Asparaginyl-Alanyl-Arginine; Aspartyl-Asparaginyl-Glutamate; Aspartyl-Glutamate; Aspartyl-Glutamyl-Proline; Aspartyl-Glutamyl-Tryptophan; Aspartyl-Histidyl-Cysteine; Aspartyl-Histidyl-Proline; Aspartyl-Lysyl-Glutamate; Aspartyl-Lysyl-Histidine; Aspartyl-Methionyl-Aspartate; Aspartyl-Prolyl-Lysine; Aspartyl-Valyl-Asparagine; Cystyl-Asparaginyl-Methionine; Cystyl-Aspartyl-Phenylalanine; Cystyl-Cysteine; Cystyl-Glutaminyl-Methionine; Cystyl-Glutamyl-Histidine; Cystyl-Glutamyl-Tryptophan; Cystyl-Leucyl-Threonine; Cystyl-Seryl-Methionine; Cystyl-Tyrosyl-Asparagine; Glutaminyl-Asparaginyl-Glutamine; Glutaminyl-Histidyl-Histidine; Glutaminyl-Histidyl-Lysine; Glutaminyl-Lysyl-Lysine; Glutaminyl-Lysyl-Tryptophan; Glutaminyl-Prolyl-Glutamate; Glutaminyl-Tryptophanyl-Glutamate; Glutaminyl-Tyrosyl-Leucine; Glutaminyl-Arginyl-Leucine; Glutaminyl-Asparaginyl-Leucine; Glutamyl-Glutamate; Glutamyl-Isoleucyl-Lysine; Glutamyl-Leucine; Glutamyl-Methionine; Glutamyl-Methioninyl-Histidine; Glutamyl-Threonine; Glutamyl-Threonyl-Lysine; Glutamyl-Tryptophanyl-Alanine; Glycyl-Histidyl-Asparagine; Glycyl-Histidyl-Lysine; Glycyl-Lysyl-Cysteine; Glycyl-Lysyl-Phenylalanine; Glycyl-Tyrosyl-Lysine; Glycyl-Valyl-Histidine; Histidyl-Arginyl-Cysteine; Histidyl-Arginyl-Serine; Histidyl-Aspartate; Histidyl-Cystyl-Cysteine; Histidyl-Glutaminyl-Alanine; Histidyl-Glutamate; Histidyl-Glutamyl-Glutamine; Histidyl-Lysyl-Lysine; Histidyl-Histidyl-Lysine; Histidyl-Lysyl-Alanine; Histidyl-Lysyl-Glutamate; Histidyl-Lysyl-Isoleucine; Histidyl-Lysyl-Threonine; Histidyl-Lysyl-Valine; Histidyl-Methionine; Histidyl-Methionyl-Glutamine; Histidyl-Phenylalanyl-Arginine; Histidyl-Prolyl-Lysine; Histidyl-Tryptophanyl-Histidine; Isoleucyl-Arginyl-Isoleucine; Isoleucyl-Asparaginyl-Histidine; Isolecyl-Aspartate; Isolecyl-Glutaminyl-Glutamate; Isolecyl-Glycyl-Arginine; Isolecyl-Prolyl-Lysine; Isolecyl-Seryl-Arginine; Isolecyl-Tryptophanyl-Tyrosine; Leucyl-Alanyl-Arginine; Leucyl-Asparaginyl-Aspartate; Leucyl-Aspartyl-Lysine; Leucyl-Leucyl-Tryptophan; Leucyl-Proline; Leucyl-Prolyl-Arginine; Leucyl-Seryl-Tryptophan; Leucyl-Tryptophan; Leucyl-Tryptophanyl-Arginine; Leucyl-Tyrosyl-Tyrosine; Leucyl-Valine; Lysyl-Arginyl-Leucine; Lysyl-Cysteinyl-Histidine; Lysyl-Glutaminyl-Phenylalanine; Lysyl-Glutamyl-Glutamate; Lysyl-Lysyl-Lysine; Lysyl-Phenylalanyl-Isoleucine; Lysyl-Tryptophanyl-Arginine; Lysyl-Tyrosyl-Isoleucine; Lysyl-Valyl-Phenylalanine; Lysyl-Valyl-Tryptophan; Methionyl-Arginyl-Leucine; Methionyl-Asparaginyl-Tyrosine; Methionyl-Glutaminyl-Tyrosine; Methionyl-Glycyl-Arginine; Methionyl-Histidyl-Lysine; Methionyl-Methionyl-Isoleucine; Methionyl-Phenylalanyl-Arginine; Methionyl-Tryptophanyl-Phenylalanine; Phenylalanyl-Asparaginyl-Methionine; Phenylalanyl-Aspartate; Phenylalanyl-Glutaminyl-Phenylalanine; Phenylalanyl-Leucine; Phenylalanyl-Leucyl-Aspartate; Phenylalanyl-Leucyl-Histidine; Phenylalanyl-Lysyl-Alanine; Phenylalanyl-Lysyl-Proline; Phenylalanyl-Phenylalanine; Phenylalanyl-Phenylalaninyl-Asparagine; Phenylalanyl-Phenylalaninyl-Threonine; Phenylalanyl-Prolyl-Arginine; Phenylalanyl-Seryl-Tryptophan; Phenylalanyl-Threonyl-Lysine.

Boundary reactions, extracellular, closed by default: Phenylalanyl-Tryptophanyl-Leucine; Phenylalanyl-Tyrosine; Phenylalanyl-Tyrosinyl-Glutamine; Phenylalanyl-Tyrosinyl-Lysine; Prolyl-Arginyl-Aspartate; Prolyl-Arginyl-Cysteine; Prolyl-Asparaginyl-Cysteine; Prolyl-Cysteine; Prolyl-Glutaminyl-Proline; Prolyl-Glutamatsyl-Lysine; Prolyl-Histidine; Prolyl-Histidyl-Tyrosine; Prolyl-Leucyl-Arginine; Prolyl-Lysyl-Proline; Prolyl-Phenylalanine; Prolyl-Prolyl-Arginine; Prolyl-Prolyl-Proline; Prolyl-Tryptophanyl-Lysine; Prolyl-Tryptophanyl-Threonine; Prolyl-Valyl-Glutamine; Seryl-Arginyl-Alanine; Seryl-Arginyl-Tryptophan; Seryl-Cysteinyl-Arginine; Seryl-Glycyl-Glutamate; Seryl-Lysyl-Histidine; Seryl-Phenylalanyl-Lysine; Seryl-Tryptophanyl-Histidine; Threonyl-Arginyl-Tyrosine; Threonyl-Asparaginyl-Tyrosine; Threonyl-Glutaminyl-Glutamate; Threonyl-Glutaminyl-Tyrosine; Threonyl-Histidinyl-Histidine; Threonyl-Isoleucyl-Arginine; Threonyl-Methionyl-Arginine; Threonyl-Phenylalanyl-Arginine; Threonyl-Seryl-Arginine; Threonyl-Threonyl-Arginine; Threonyl-Tyrosyl-Methionine; Tryptophanyl-Alanyl-Proline; Tryptophanyl-Arginyl-Alanine; Tryptophanyl-Aspartyl-Aspartate; Tryptophanyl-Glutaminyl-Glutamine; Tryptophanyl-Glutamyl-Glycine; Tryptophanyl-Glutamyl-Leucine; Tryptophanyl-Glutamyl-Proline; Tryptophanyl-Glutamyl-Tyrosine; Tryptophanyl-Glycyl-Leucine; Tryptophanyl-Glycyl-Phenylalanine; Tryptophanyl-Glycyl-Valine; Tryptophanyl-Histidyl-Methionine; Tryptophanyl-Isoleucyl-Lysine; Tryptophanyl-Isoleucyl-Tryptophan; Tryptophanyl-Leucyl-Valine; Tryptophanyl-Lysine; Tryptophanyl-Methionyl-Arginine; Tryptophanyl-Methionyl-Valine; Tryptophanyl-Phenylalanine; Tryptophanyl-Prolyl-Glycine; Tryptophanyl-Prolyl-Leucine; Tryptophanyl-Prolyl-Valine; Tryptophanyl-Seryl-Tyrosine; Tryptophanyl-Threonyl-Glutamate; Tryptophanyl-Threonyl-Isoleucine; Tryptophanyl-Threonyl-Tyrosine; Tryptophanyl-Tyrosyl-Glutamine; Tryptophanyl-Tyrosyl-Tyrosine; Tryptophanyl-Valyl-Aspartate; Tyrosyl-Alanine; Tyrosyl-Alaninyl-Phenylalanine; Tyrosyl-Arginyl-Glutamate; Tyrosyl-Arginyl-Serine; Tyrosyl-Aspartyl-Arginine; Tyrosyl-Cysteinyl-Glycine; Tyrosyl-Cysteinyl-Threonine; Tyrosyl-Glutamate; Tyrosyl-Leucyl-Arginine; Tyrosyl-Phenylalanyl-Tyrosine; Tyrosyl-Threonine; Tyrosyl-Tryptophanyl-Phenylalanine; Tyrosyl-Tyrosine; Tyrosyl-Valyl-Methionine; Valyl-Arginyl-Glycine; Valyl-Histidyl-Asparagine; Valyl-Leucyl-Phenylalanine; Valyl-Lysyl-Tyrosine; Valyl-Phenylalanyl-Arginine; Valyl-Prolyl-Tryptophan; Valyl-Seryl-Arginine; Valyl-Tryptophanyl-Phenylalanine; Valyl-Tryptophanyl-Valine; Valyl-Valine; Tryptophanyl-Glycyl-Aspartate; Hexanoate (N-C6:0); core 4; glcnac-alpha-1,4-core 1; cis-aconitate; O-methylhippurate; glycogenin G4G4; 5beta-cholestane-3alpha,7alpha,26-triol; 7alpha-hydroxycholest-4-en-3-one; 7alpha,12alpha-dihydroxycholest-4-en-3-one; Glycylleucine; Glycyl-Phenylalanine; D-glucarate; maltohexaose; 2-methylbutyrylglycine; 3-methylcrotonoylglycine; N-Acetyl-Tyrosine; Vanil-Lactate; N-Acetylvanilalanine; 2-Hydroxy-3-Methyl-Valerate; 2-Methyl-3-Hydroxy-Butyrate; 3-Methyl-Glutaconate; 3-Methyl-Glutarate; Propionyl-Glycine; Mevalonate-Lactone; Tiglyl Glycine; Glutaconate; 3-Hydroxyisovaleric Acid; 3-Hydroxy-Adipate; 3-Hydroxy-Sebacic Acid; 3-Hydoxy-Suberic Acid; 5-Hydroxyhexanoic Acid; 7-Hydroxy-Octanoate; Ethylmalonic Acid; Hexanoyl-Glycine; Methyl-Succinate; Suberyl-Glycine; 7Z,10Z-Hexadecadienoic Acid; (Z,Z,Z)-7,10,13-Hexadecatrienoic Acid; Trans-Delta-2-Heptadecanoic Acid; Trans,Cis,Cis-2,11,14-Eicosatrienoic Acid; 5,8,11,14,17-Eicosapentenoic Acid; isobutyrylglycine; succinate semialdehyde; cholesterol-ester-palm; 15-deoxy-prostaglandin J2; tryptamine; N-methylsalsolinol; S-adenosylmethioninamine; apoB100; apoC1; apoC2; apoC3; apoE; Dopamine-4-O-Glucuronide; Dopamine-3-O-Glucuronide; 4-S-Glutathionyl-5,6-Dihydroxyindoline; 5-S-Cysteinyldopamine; 5-S-glutathionyl-dopamine.

Boundary reactions, extracellular, closed by default: 6,7-dihydroxy-1,2,3,4-tetrahydroisoquinoline; 1,2-dehydrosalsolinol; GD3; GD2; GD1a; 5-S-glutathionyl-L-dopa; 5-S-Cysteinylglycine Dopa; 5-S-cysteinyldopa; Galactosyl Glucosyl Ceramide; GA1; Ganglioside Gm1; GM1b; GD1b; GT1b; 3-Dehydrochenodeoxychollyc acid; 7oxo-3alpha-hydroxy-5beta-cholan-24-oic acid; 3-Dehydrocholic acid; 3oxo-7alpha,12alpha-Dihydroxy-5beta-cholan-24-oic acid; 3-dehydro-Deoxycholate; 3-dehydro-Lithocholate; Cholic acid-24glucuronide, CA-24G; Cholic acid 3-sulfate; Chenodeoxycholic acid-24glucuronide, CDCA-24G; Chenodeoxycholic acid-3glucuronide, CDCA-3G; Deoxycholic acid-24glucuronide, CDA-24G; Deoxycholic acid-3glucuronide, CDA-3G; Deoxycholic acid 3-sulfate; Glycocholic acid 3-sulfate; Glycochenodeoxycholic acid 3-sulfate; Glycodeoxycholic acid 3-sulfate; Glycoursodeoxycholic acid 3-sulfate; Hyocholic acid-24glucuronide, HCA-24G; Hyocholic acid-6glucuronide, HCA-6G; Hyodeoxycholic acid-24glucuronide, HDCA-24G; Hyodeoxycholic acid-6glucuronide, HDCA-6G; Hyocholic acid; gamma-Muricholate; Lithocholic acid-24glucuronide, CDCA-24G; Lithocholic acid-3glucuronide, CDCA-3G; Lithocholic acid 3-sulfate; Taurocholic acid 3-sulfate; Taurochenodeoxycholic acid 3-sulfate; Taurodeoxycholic acid 3-sulfate; Taurohyocholic acid; N-(3alpha,6alpha,7alpha-Trihydroxy-5beta-cholan-24-oyl)taurine; Tauroursodeoxycholic acid 3-sulfate; 12-HT or M-VI, 12-hydroxy tacrolimus; 13,31-O-Didesmethyl-tacrolimus; 13-O-desmethyl tacrolimus, 13-DMT or M-I; 1,4-Dihydroxy-midazolam; 13,15-O-didesmethyl tacrolimus; 15,31-O-Didesmethyl-tacrolimus; 15-DMT or M-III, 15-O-desmethyl tacrolimus; 1-hydroxy S-ibuprofen; 1-hydroxy S-ibuprofen-glucuronide; 1'-OH-midazolam-glucuronide; 1'-OH-midazolam; 2-hydroxy-atorvastatin-acid / ortho-hydroxy-atorvastatin acid; 2-hydroxy-atorvastatin-acyl-glucuronide; 2-hydroxy-atorvastatin-lactone / ortho-hydroxy-atorvastatin lactone; 2-hydroxy-atorvastatin-lactone-glucuronide; 2-hydroxy-R-ibuprofen; 2-hydroxy-S-ibuprofen; 2-hydroxy S-ibuprofen-glucuronide; 31-DMT or M-II, 31-O-desmethyl tacrolimus; 3'-alpha,5'beta-dihydroxy-pravastatin / 3'-alpha5'beta6'beta-trihydroxy pravastatin; 3',5'-dihydrodiol-simvastatin-lactone form; 3-hydroxy R-ibuprofen; 3-hydroxy S-ibuprofen; 3-hydroxy S-ibuprofen-glucuronide; 3''-hydroxy-lovastatin acid form; 3'-hydroxy-simvastatin-acid form; 3-alpha-iso-pravastatin; 3-hydroxy-acetaminophen; 4-beta-OH-gliclazide; 4-hydroxy-atorvastatin-acid / para-hydroxy-atorvastatin acid; 4-hydroxy-atorvastatin-lactone / para-hydroxy-atorvastatin lactone; 4-OH-midazolam-glucuronide; 4-OH-midazolam; 3-keto-5,6,-dihydroxy-pravastatin; 5,6-epoxy-3-alpha-iso-pravastatin; 5-hydroxy-fluvastatin; 5-hydroxy-fluvastatin-glucuronide; 6-alpha-OH-gliclazide; 6-beta-OH-gliclazide; 6-beta-OH-gliclazide-glucuronide; 6'-beta-carboxy-simvastatin-acid form; 6-epipravastatin; 6'-beta-hydroxy-methyl-simvastatin-acid form; 6'-beta-hydroxy simvastatin acid; 6-hydroxy-fluvastatin; 6-hydroxy-fluvastatin-glucuronide; 7-alpha-OH-gliclazide; 7-beta-OH-gliclazide; 7-beta-OH-gliclazide-glucuronide; 7-hydroxy-3-alpha-iso-pravastatin; acetaminophen/paracetamol; Acetaminophen glucuronide; acetaminophen-glutathione-conjugate; AM19 (cyclosporine); AM1A4N (cyclosporine); AM1Ac (cyclosporine); AM1A (cyclosporine); AM1AL (cyclosporine); AM1c4N9 (cyclosporine); AM1c9 (cyclosporine); AM1c (cyclosporine); AM1c-glucuronide (cyclosporine); AM1 (cyclosporine); AM4N9 (cyclosporine); AM4N (cyclosporine); AM9 (cyclosporine); atorvastatin-acid; atorvastatin-lactone; R-carboxy ibuprofen; S-carboxy ibuprofen; S-carboxy ibuprofen glucuronide; carboxy-gliclazide; cerivastatin; cerivastatin-M1; cerivastatin-M23; cerivastatin-M24; cyclosporine; cyclosporine-sulphate; cysteine-conjugate-acetaminophen; deoxy-fluvastatin-dinor; N-desisopropyl-fluvastatin; dehydro-gliclazide; 31-O-Desmethyl,19-Hydroxy,37, 39-Epoxy-tacrolimus; fluvastatin; des-isopropyl-dihydro-fluvastatin-tetranor; des-isopropyl-dihydro-fluvastatin-tetranor-glucuronide; glucuronide-conjugate of 3-methoxy-acetaminophen; Gliclazide; glucuronide-thiomethyl-acetaminophen conjugate; ibuprofen-R; ibuprofen-S; ibuprofen acyl glucuronide; Losartan-E3174/ losartan-M6; Losartan; Losartan-N1-glucuronide; Losartan-M1; Losartan-M2; Losartan-M4 (glucuronide derivative); Losartan-M5; Losartan-N2-glucuronide / Losartan-M7; Midazolam; Midazolam-glucuronide; acetaminophen-mercapturate-conjugate/N-acetyl-cysteine-acetaminophen; Methyl-hydroxy-gliclazide; N-desmethyl-rosuvastatin; acid metabolite of nifedipine; lactone form of nifedipine; Nitropyridine metabolite of nifedipine.

Boundary reactions, extracellular, closed by default: hydroxy metabolite of nifedipine; oxypurinol-1-riboside; oxypurinol-7-riboside; des-isoproylpropionic-acid-fluvastatin; pitavastatin; pitavastatin-lactone; pitavastatin-M3; pravastatin glucuronide; rosuvastatin; rosuvastatin-5S-lactone; sulphate-conjugate-3-methoxy-acetaminophen; simvastatin lactone form; simvastatin dihydroxy acid form; sulphate-conjugate of thiomethyl-acetaminophen; sulphate-conjugate-acetaminophen; Tacrolimus; taurine conjugate of S-ibuprofen; threo-isomer of fluvastain; trans-lactone-fluvastatin; Torasemide; Torasemide-M1; Torasemide-M3; Torasemide-M5; triol metabolite of pravastatin; thiomethyl-sulphoxide-acetaminophen-glucuronide; thiomethyl-sulphoxide-acetaminophen-sulphate; 1-alpha,25-dihydroxyvitamin D2; 1,2-diacylglycerol-chylomicron pool; fatty acid-chylomicron pool; 1-acylglycerol-chylomicron pool; 1,2-diacylglycerol-VLDL pool; fatty acid-VLDL pool; 1-acylglycerol-VLDL pool; fatty acid-uptake pool; 8,11-eicosadienoic acid; carbonate; 20-hydroxy-arachidonate; steroids; xenobiotics; 1,2-diacylglycerol-LD-PC pool; N-formyl-L-glutamate; dehydrocholic acid; omega-muricholic acid; taurohyocholic acid; glycohyocholic acid; glycohyodeoxycholic acid; glycodehydrocholic acid; hyocholic acid; tauro-omega-muricholic acid; taurodehydrocholic acid; tauro-hyodeoxycholic acid.

Boundary reactions, extracellular, both ways: TAG-extraction; propanoate; butyrate; valeric acid; hexanoic acid; octanoic acid; decanoic acid; glucose; linoleate; linolenate; phytanic acid; histidine; isoleucine; leucine; lysine; methionine; phenylalanine; threonine; tryptophan; valine; H2O; O2; chylomicron remnant; VLDL remnant; LDL remnant; CO2; alanine; asparagine; glutamine; tyrosine; cysteine; arginine; glycine; proline; serine; aspartate; glutamate; Pi; NH3; sulfate; urate; Fe2+; HCO3-; H+; choline; ethanolamine; glycerol; acetate; ornithine; sulfite; methylimidazoleacetic acid; 4-aminobutyrate; dopamine; noradrenaline; 5-hydroxy-L-tryptophan; adrenaline; Fe3+; D-aspartate; D-alanine; ethanol; 5-formyl-THF; lactose; H2S; 1-methylnicotinamide; thiamin-P; biotin; biocytin; keratan sulfate I; keratan sulfate II (core 2-linked); keratan sulfate II (core 4-linked); chondroitin sulfate A (GalNAc4S-GlcA) proteoglycan; chondroitin sulfate B - dermatan sulfate (IdoA2S-GalNAc4S) proteoglycan; chondroitin sulfate C (GalNAc6S-GlcA) proteoglycan; chondroitin sulfate D (GlcNAc6S-GlcA2S) proteoglycan; chondroitin sulfate E (GalNAc4,6diS-GlcA) proteoglycan; hyaluronate; PA6; n2m2nmasn; sialyl-Tn antigen; disialyl-T antigen; estradiol-17beta 3-glucuronide; sarcosine; acetoacetate; pyruvate; (R)-3-hydroxybutanoate; L-lactate; D-lactate; mannose; xylitol; fructose; galactose; nicotinate; riboflavin; pyridoxine; pantothenate; folate; retinol; iodide; nitrite; chloride; alpha-tocopherol; alpha-tocotrienol; gamma-tocopherol; ITP; dITP; ascorbate; thiamin; hydrogen-cyanide; homoserine; leukotriene F4; oxalate; lipoic acid; glucosamine; selenate; 2-acetyl-1-alkyl-sn-glycero-3-phosphocholine; citrulline; D-xylose; glycophosphatidylinositol-(GPI)-anchored-protein-precursor; 10-formyl-THF; 10-formyl-THF-glu(7); 13-cis-retinoyl-glucuronide; 24R,25-dihyoxyvitamin D2; 25-hydroxyvitamin D2; calcidiol; 2-hydroxybutyrate; 2-methylcitrate; 3,4-dihydroxyphenylethyleneglycol; L-dopa; cGMP; L-3-amino-isobutanoate; D-3-amino-isobutanoate; 4-hydroxy-debrisoquine; 4-hydroxyphenylacetate; isocaproic-aldehyde; 4-pyridoxate; 5-alpha-dihydrotestosterone; 5-hydroxy-omeprazole; 5-methyl-THF; heptaglutamyl-folate(DHF); heptaglutamyl-folate(THF); L-arabitol; acetaldehyde; acetone; disialylgalactosylgloboside; adenine; adenosine; ADP; ADP-ribose-2-phosphate; etiocholan-3alpha-ol-17-one 3-glucuronide; 1-alkyl-2-lysoglycerol-3-phosphocholine.

Boundary reactions, extracellular, both ways: AKG; beta-alanine; aldosterone; AMP; androsterone; androsterone-glucuronide; antipyrine; 20alpha-hydroxy-4-pregnen-3-one; aquacob(III)alamin; L-arabinose; bilirubin-bisglucuronoside; bilirubin; cAMP; beta-carotene; (-)-trans-carveol; cys-gly; cholate; glycocholate; taurocholate; glycochenodeoxycholate; taurochenodeoxycholate; cholesterol; citrate; CO; creatine; cytosine; L-carnitine; cortisol; corticosterone; cytidine; deoxycytidine; deoxyadenosine; debrisoquin; dehydroascorbic acid; dehydroepiandrosterone sulfate; dihydrofolate; edaravone; dopamine-3-O-sulfate; deoxyuridine; estradiol-17beta; estrone 3-sulfate; formate; fucfucfucgalacglc13galacglcgal14acglcgalgluside heparan sulfate; galgalfucfucgalacglcgalacglcgal14acglcgalgluside heparan sulfate; globoside; GD1c; GDP; betaine; glycerate; GMP; GP1calpha; GQ1balpha; guanosine; GSSG; GSH; GTP; H2O2; hypoxanthine; IMP; inositol; inosine; cystine; leukotriene B4; leukotriene C4; LTD4; leukotriene E4; limonene; maltose; methanol; L-metanephrine; methylglyoxal; NAD+; NADP+; nicotinamide; NO; norepinephrine sulfate; O2-; omeprazole; phenylacetylglutamine; progesterone; prostaglandin D2; prostaglandin E1; prostaglandin E2; prostaglandin F2alpha; pyridoxamine; pyridoxal; ribitol; retinoate; retinoyl-glucuronide; ribose; sphinganine-1-phosphate; sphingosine-1-phosphate; serotonin; succinate; sucrose; taurine; thiocyanate; THF; thymine; thymidine; thyroxine; triiodothyronine; testosterone; thiosulfate; thromboxane A2; UDP; UMP; uracil; urea; uridine; UTP; vitamin D2; vitamin D3; XTP; estriol; etiocholanolone; D-ornithine; D-arginine; ADP-glucose; ADP-mannose; creatinine; glucose-1,6-bisphosphate; L-iduronic acid; agmatine; D-glucitol; G00032; orotate; pyridoxal-phosphate; xanthurenate; homovanillate; V3(NeuAc)2-Gb5Cer; coproporphyrin I; coproporphyrin III; gpi_sig; dgpi_prot heparan sulfate; dem2emgacpail_prot heparan sulfate; mem2emgacpail_prot heparan sulfate; m3gacpail_prot heparan sulfate; spermine; dolichol; glycogen; adrenic acid; eicosanoate; arachidonate; ATP; DPA; DHA; 1,2-diacylglycerol-LD-TAG pool; dihomo-gamma-linolenate; omega-3-arachidonic acid.

Boundary reactions, extracellular, both ways: elaidate; (S)-Glycerate; palmitate; palmitolate; cerotic acid; histamine; margaric acid; lignocerate; gamma-linolenate; 2-lysolecithin pool; nervonic acid; stearate; oleate; PC-LD pool; PE-LD pool; PG-CL pool; Phytanate; PS-LD pool; pentadecylic acid; retinyl-ester; stearidonic acid; TAG-VLDL pool; (6Z,9Z,12Z,15Z,18Z,21Z)-THA; (9Z,12Z,15Z,18Z,21Z)-TPA; (6Z,9Z,12Z,15Z,18Z)-TPA; (9Z,12Z,15Z,18Z)-TTA; EPA; myristic acid; cis-vaccenic acid; cholesterol-ester pool; 4-aminobutanal; CTP; dGMP; dGTP; glycerone; DHAP; FAD; formaldehyde; glucose-1-phosphate; 3-ketolactose; uroporphyrinogen I; coproporphyrinogen I; GM1; PRPP; UDP-glucose; CDP; MAM00186s; chitobiose; Chenodeoxycholate; taurolithocholate; glycolithocholate; tauroursodeoxycholate; glycoursodeoxycholate; sulfochenodeoxycholate; lithocholate; ursodeoxycholate; sulfoglycolithocholate; sulfotaurolithocholate; reverse triiodthyronine; prostaglandin A1; prostaglandin A2; prostaglandin B2; prostaglandin E3; prostaglandin F1alpha; hypothiocyanite; Cyanosulfurous Acid Anion; Cyanate; 2,3-cyclic-UMP; 3-UMP; nitryl-chloride; gamma-CEHC-glucuronide; gamma-carboxyethyl-hydroxychroman; ceramide pool; alloxan; hepoxilin A3; 3-Hydroxy Butyryl Carnitine; 3-Hydroxydodecanoylcarnitine; 3-Hydroxydecanoylcarnitine; 3-Hydroxyhexadecenoylcarnitine; 3-Hydroxyhexadecanoylcarnitine; 3-Hydroxy-Isovaleryl Carnitine; 3-Hydroxyoctadecadienoylcarnitine; 3-Hydroxyoctadecanoyl Carnitine; 3-Hydroxy-Tetradecanoyl Carnitine; 3-Hydroxy Tetradecenoyl-7-Carnitine; 3-Hydroxy Trans7,10-Hexadecadienoyl Carnitine; 3-Hydroxy Trans5,8Tetradecadienoyl Carnitine; Decanoyl Carnitine; Sebacoyl Carnitine; Dodecanedioyl Carnitine; Hexadecanedioic Acid Mono-L-Carnitine Ester; O-butanoylcarnitine; Tiglyl Carnitine; Glutaryl Carnitine; Hexanoyl Carnitine; Adipoyl Carnitine; L-octanoylcarnitine; Suberyl Carnitine; cis-erucic acid; behenic acid; Docosanedioicacid; Isovaleryl Carnitine; trans-4-hydroxy-L-proline; carnosine; 3alpha,12alpha-dihydroxy-5beta-cholanate; Glycylsarcosine; Leucylleucine; taurodeoxycholate; FMN; ubiquinone; ubiquinol; 4-hydroxyphenylpyruvate; 3-methyl-2-oxobutyrate; 2-oxo-3-methylvalerate; 4-methyl-2-oxopentanoate; 5-methylthioadenosine; 5-oxoproline; SAH; anthranilate; 2-phospho-D-glycerate; 5-hydroxyindoleacetate; phosphocholine; L-cystathionine; dimethylglycine; ethanolamine-phosphate; sn-glycerol-3-PC; glyceraldehyde; guanidinoacetate; homocysteine; isocitrate; 4-hydroxy-2-quinolinecarboxylic acid; L-2-aminoadipate; kynurenine; PEP; quinolinate; xanthosine; 3-phospho-D-glycerate; 3-hydroxyanthranilate; UDP-glucuronate; 3-hydroxy-L-kynurenine; sn-glycerol-3-phosphate; argininosuccinate; O-acetylcarnitine; O-propanoylcarnitine; octadecenoylcarnitine(5); stearoylcarnitine; L-palmitoylcarnitine; 8,9-EET; 12(S)-HPETE; 15(S)-HPETE.

Boundary reactions, extracellular, both ways: 15-Keto-Prostaglandin F2A; 4-hydroxyphenyllactate; 3-hydroxyisobutyrate; hydracrylate; 3-(3-Hydroxy-Phenyl)Propionate Hydroxy Derivative Glucuronide; 3-Methylhistidine; 4-acetamidobutanoate; gamma-butyrobetaine; 5,6-Dihydrouracil; provitamin D3; Acetyl-Glycine; N-acetylornithine; Adipic Acid; SAM; biliverdin; (S)-2-aminobutanoate; 13(S)-HPODE; 5(S)-HETE; prostaglandin J2; lipoxin A4; anandamide; 5,6-EET; 11,12-EET; 14,15-EET; 9(10)-EpOME; 12(13)-EpOME; 6-oxo-prostaglandin F1alpha; beta-hydroxy-beta-methylbutyrate; 3-O-methyldopa; 6-trans-LTB4; 15(S)-HETrE; 15-deoxy-PGD2; androsterone sulfate; 15(S)-HEPE; leukotriene B5; 14,15-DiHETE; cortisone; Dodecanedioic Acid; (9E)-octadecenoylcarnitine; methylmalonate; Hexadecanediocacid; homogentisate; Homocitrulline; hexanoyl-CoA; linoleic-carnitine; L-pipecolate; (R)-mevalonate; L-hydroxylysine; Sebacicacid; Suberic Acid; N6,N6,N6-trimethyl-L-lysine; tetradecenoylcarnitine(5); thromboxane B2; urocanate; 3-(3-Hydroxy-Phenyl)Propionate; 3-methoxytyramine; 5-aminolevulinate; D-Arabitol; allantoin; cis-gondoic acid; lauric acid; glycolate; phenylacetate; 3-phosphoserine; (9E)-tetradecenoic acid; hippurate; benzoate; normetanephrine; 16alpha-hydroxyestrone; retinal; maltotetraose; L-Prolinylglycine; dihydrobiopterin; tetrahydrobiopterin; SM pool; L-Homocystine; F1alpha; de-Fuc form of PA6 (wo peptide linkage); N-acetylgalactosamine; N-acetylneuraminate; creatine-phosphate; azelaic acid; 3alpha,7alpha-dihydroxy-5beta-cholestanate; 3alpha,7alpha,12alpha-trihydroxy-5beta-cholestanate; 7-Ketolithocholate; 2-oxobutyrate; D-gluconic acid; fumarate; Glycylproline; malate; PPi; indoleacetate; NH4+; galactitol; glucuronate; putrescine; spermidine; xanthine; 4-hydroxybenzoate; 3,4-dihydroxyphenylacetate; phenylpyruvate; tyramine; 2-hydroxyphenylacetate; lanosterol; vanillylmandelate; glyoxalate; isovalerylglycine; Succinylacetone; 2-Hydroxy-Isovalerate; 2-Methyl-3-Hydroxy-Valerate; 3-Hydroxy-3-Methyl-Glutarate; 3-Hydroxy-Glutarate; 4-Hydroxy-Butyrate; N-acetyl-L-cysteine; 4-coumarate; 15(R)-HEPE; ecgonine-methyl ester; 12-hydroxy-arachidonate; 18-hydroxy-arachidonate; squalene; 5-guanidino-2-oxopentanoate; 4-androstene-3,17-dione; dehydroepiandrosterone; 16alpha-hydroxydehydroepiandrosterone; 5alpha-androstane-3,17-dione; 5alpha-androstane-3alpha,17beta-diol; estrone; 2-hydroxyestrone; 2-hydroxyestradiol-17beta; 2-methoxyestrone; 2-methoxyestradiol-17beta; 21-hydroxyallopregnanolone; 11-deoxycortisol; 11-deoxycorticosterone; pregnenolone; allopregnanolone; 17alpha-hydroxyprogesterone; 17alpha-hydroxypregnenolone; 5alpha-pregnane-3,20-dione; pregnenolone sulfate; 17alpha-hydroxypregnenolone sulfate; 24-hydroxycholesterol; 26-hydroxycholesterol; 25-hydroxycholesterol; desmosterol; cholesterol-sulfate; 3-iodo-L-tyrosine; 3,5-diiodo-L-tyrosine; 13-cis-retinoate; 9-cis-retinoate.

Boundary reactions, extracellular, both ways: 2,5-dihydroxybenzoate; 3,4-dihydroxymandelate; formyl-N-acetyl-5-methoxykynurenamine; peroxynitrite; (18R)-HEPE; 5(S)-HEPE; 5,15-DiHETE; 11-dehydro-thromboxane B2; 4-hydroxy-2-nonenal; homocysteine-thiolactone; gamma-glutamyl-cysteine; N8-acetylspermidine; 5-methoxytryptophol; melatonin; 6-hydroxymelatonin; picolinic acid; salsolinol; uroporphyrin I; N-methylhistamine; porphobilinogen; 1,3-diaminopropane; methylamine; propane-1,2-diol; L-xylulose; D-xylulose; malonic-dialdehyde; sphingosine; hexadecenoylcarnitine(9); imidazole-4-acetate; 5-hydroxytryptophol; 5,10-methylene-THF; protoporphyrin; aminoacetone; quinonoid dihydrobiopterin; sphinganine; selenomethionine; N1-acetylspermidine; calcitriol; pristanic acid; 12,13-hydroxyoctadec-9(z)-enoate; 9,10-hydroxyoctadec-12(Z)-enoate; fructose-1,6-bisphosphate; cocaine; 5-amino-2-oxopentanoic acid; Dopamine 4-O-Sulphate; glucosylceramide pool; GM3; CMP-N-acetylneuraminate; 3,4-Dihydroxyphenylethanol; PI pool; 12(S)-HHT; NADH; Ursodeoxycholic acid 3-sulfate; 3'-S-hydroxy-pravastatin; 3'-S-hydroxy-pravastatin-tetranor; 6'-beta-hydroxy-lovastatin lactone form; 6'-exomethylene-lovastatin-acid form; 6'-exomethylene-lovastatin lactone form; allopurinol; desacyl dehydro-pravastatin; 3'-hydroxy-iso-delta-4',5'-hydroxy acid form of lovastatin; lovastatin lactone form; oxypurinol; pravastatin; 2-arachidonoylglycerol; TAG-chylomicron pool; (10Z)-heptadecenoic acid; (11Z,14Z)-eicosadienoic acid; (11Z,14Z,17Z)-eicosatrienoic acid; (13Z)-eicosenoic acid; (13Z)-octadecenoic acid; (13Z,16Z)-docosadienoic acid; (7Z)-octadecenoic acid; (7Z)-tetradecenoic acid; 10,13,16,19-docosatetraenoic acid; 10,13,16-docosatriynoic acid; 12,15,18,21-tetracosatetraenoic acid; 13,16,19-docosatrienoic acid; 7-palmitoleic acid; 9-eicosenoic acid; 9-heptadecylenic acid; cis-cetoleic acid; henicosanoic acid; mead acid; nonadecylic acid; physeteric acid; tricosanoic acid; tridecylic acid; ximenic acid; bile-PC pool; retinyl palmitate; biomass; chenodiol; LacCer pool; arachidonate derivatives.